# Cardiolipin Biosynthesis CL(a-13:0/i-14:0/23:0/a-25:0) (SMP0498227)

Organism: Mus musculus
Category: Metabolite Pathway / Metabolic

## Reactions among these elements
1. Dihydroxyacetone phosphate + NADH => Glycerol 3-phosphate + NAD; catalyst: Glycerol-3-phosphate dehydrogenase [NAD(+)], cytoplasmic (Gpd1)
2. Anteisotridecanoyl-CoA + Glycerol 3-phosphate => Coenzyme A + LysoPA(a-13:0/0:0); catalyst: Glycerol-3-phosphate acyltransferase
3. LysoPA(a-13:0/0:0) + Isotetradecanoyl-CoA => PA(a-13:0/i-14:0) + Coenzyme A; catalyst: 1-Acyl-sn-glycerol-3-phosphate acyltransferase epsilon
4. Cytidine triphosphate + PA(a-13:0/i-14:0) => Pyrophosphate + CDP-DG(a-13:0/i-14:0); catalyst: Phosphatidate cytidylyltransferase 2
5. CDP-DG(a-13:0/i-14:0) + Glycerol 3-phosphate => PGP(a-13:0/i-14:0) + Cytidine monophosphate; catalyst: CDP-diacylglycerol--glycerol-3-phosphate 3-phosphatidyltransferase, mitochondrial

## Proteins
Glycerol-3-phosphate dehydrogenase [NAD(+)], cytoplasmic (Gpd1, P13707); Glycerol-3-phosphate dehydrogenase [NAD(+)], cytoplasmic (Gpd1, Q5DTS5); 1-Acyl-sn-glycerol-3-phosphate acyltransferase epsilon (Agpat5, Q9D1E8); 1-acyl-sn-glycerol-3-phosphate acyltransferase epsilon (Agpat5, Q8CGN6); Phosphatidate cytidylyltransferase 2 (Cds2, Q99L43); Phosphatidate cytidylyltransferase 2 (Cds2, Q6NSU1); CDP-diacylglycerol--glycerol-3-phosphate 3-phosphatidyltransferase, mitochondrial (Pgs1, Q8BHF7); CDP-diacylglycerol--glycerol-3-phosphate 3-phosphatidyltransferase, mitochondrial (Pgs1, Q8R4R7); Phosphatidylglycerophosphatase and protein-tyrosine phosphatase 1 (Ptpmt1, Q66GT5); Phosphatidylglycerophosphatase and protein-tyrosine phosphatase 1 (Ptpmt1, Q9D622); Glycerol-3-phosphate acyltransferase; Cardiolipin synthase

## Genes in the diagram
Gpam, Crls1

## Metabolites
Anteisotridecanoyl-CoA; CDP-DG(a-13:0/i-14:0); Coenzyme A; Cytidine monophosphate; Cytidine triphosphate; Dihydroxyacetone phosphate; Glycerol 3-phosphate; Hydrogen Ion; Isotetradecanoyl-CoA; LysoPA(a-13:0/0:0); NAD; NADH; PA(a-13:0/i-14:0); PG(16:0/16:0); PGP(a-13:0/i-14:0); Phosphate; Pyrophosphate; Water

## Summary
Cardiolipin (CL) is an important component of the inner mitochondrial membrane where it constitutes about 20% of the total lipid composition. It is essential for the optimal function of numerous enzymes that are involved in mitochondrial energy metabolism (Wikipedia). Cardiolipin biosynthesis occurs mainly in the mitochondria, but there also exists an alternative synthesis route for CDP-diacylglycerol that takes place in the endoplasmic reticulum. This second route may supplement this pathway. All membrane-localized enzymes are coloured dark green in the image. First, dihydroxyacetone phosphate (or glycerone phosphate) from glycolysis is used by the cytosolic enzyme glycerol-3-phosphate dehydrogenase [NAD(+)] to synthesize sn-glycerol 3-phosphate. Second, the mitochondrial outer membrane enzyme glycerol-3-phosphate acyltransferase esterifies an acyl-group to the sn-1 position of sn-glycerol 3-phosphate to form 1-acyl-sn-glycerol 3-phosphate (lysophosphatidic acid or LPA). Third, the enzyme 1-acyl-sn-glycerol-3-phosphate acyltransferase converts LPA into phosphatidic acid (PA or 1,2-diacyl-sn-glycerol 3-phosphate) by esterifying an acyl-group to the sn-2 position of the glycerol backbone. PA is then transferred to the inner mitochondrial membrane to continue cardiolipin synthesis. Fourth, magnesium-dependent phosphatidate cytidylyltransferase catalyzes the conversion of PA into CDP-diacylglycerol. Fifth, CDP-diacylglycerol--glycerol-3-phosphate 3-phosphatidyltransferase synthesizes phosphatidylglycerophosphate (PGP). Sixth, phosphatidylglycerophosphatase and protein-tyrosine phosphatase dephosphorylates PGP to form phosphatidylglycerol (PG). Last, cardiolipin synthase catalyzes the synthesis of cardiolipin by transferring a phosphatidyl group from a second CDP-diacylglycerol to PG. It requires a divalent metal cation cofactor.

## References
PMID 3027100, PMID 3755721, PMID 3015943, PMID 1721057, PMID 16682971, PMID 16141072